Cardiolipin Biosynthesis CL(i-13:0/20:0/23:0/a-25:0) (SMP0711888)

Organism: Rattus norvegicus
Category: Metabolite Pathway / Metabolic
Propagated by homology from SMP0246209

Summary
Cardiolipin (CL) is an important component of the inner mitochondrial membrane where it constitutes about 20% of the total lipid composition. It is essential for the optimal function of numerous enzymes that are involved in mitochondrial energy metabolism (Wikipedia). Cardiolipin biosynthesis occurs mainly in the mitochondria, but there also exists an alternative synthesis route for CDP-diacylglycerol that takes place in the endoplasmic reticulum. This second route may supplement this pathway. All membrane-localized enzymes are coloured dark green in the image. First, dihydroxyacetone phosphate (or glycerone phosphate) from glycolysis is used by the cytosolic enzyme glycerol-3-phosphate dehydrogenase [NAD(+)] to synthesize sn-glycerol 3-phosphate. Second, the mitochondrial outer membrane enzyme glycerol-3-phosphate acyltransferase esterifies an acyl-group to the sn-1 position of sn-glycerol 3-phosphate to form 1-acyl-sn-glycerol 3-phosphate (lysophosphatidic acid or LPA). Third, the enzyme 1-acyl-sn-glycerol-3-phosphate acyltransferase converts LPA into phosphatidic acid (PA or 1,2-diacyl-sn-glycerol 3-phosphate) by esterifying an acyl-group to the sn-2 position of the glycerol backbone. PA is then transferred to the inner mitochondrial membrane to continue cardiolipin synthesis. Fourth, magnesium-dependent phosphatidate cytidylyltransferase catalyzes the conversion of PA into CDP-diacylglycerol. Fifth, CDP-diacylglycerol--glycerol-3-phosphate 3-phosphatidyltransferase synthesizes phosphatidylglycerophosphate (PGP). Sixth, phosphatidylglycerophosphatase and protein-tyrosine phosphatase dephosphorylates PGP to form phosphatidylglycerol (PG). Last, cardiolipin synthase catalyzes the synthesis of cardiolipin by transferring a phosphatidyl group from a second CDP-diacylglycerol to PG. It requires a divalent metal cation cofactor.

References
PMID 15057822, PMID 22673903, PMID 15489334, PMID 15632090